Exopolysaccharide biosynthesis - Campylobacter jejuni subsp. jejuni NCTC 11168-BN148
KEGG pathway cjb00543
Organism: Campylobacter jejuni subsp. jejuni NCTC 11168-BN148 (Prokaryotes > Bacteria > Campylobacterota > Campylobacter)
Genes are placed on KEGG's reference pathway by orthology. The organism may not use every step.
Class: Metabolism > Glycan biosynthesis and metabolism

Extracellular polysaccharides or exopolysaccharides (EPS) are diverse macromolecules synthesized by microorganisms and secreted into the surrounding environment. Major parts of biofilms for bacterial communities are formed by exopolysaccharides, such as colonic acid, alginate, Psl polysaccharide, poly-N-acetyl-glucosamine and vibrio polysaccharide. Other examples of EPSs include amylovoran and stewartan in plant-pathogenic bacteria, as well as industrially used xanthan.

Genes
* cysE (BN148_0763c): serine acetyltransferase [K00640; EC 2.3.1.30]
